Cardiolipin Biosynthesis CL(10:0/15:1(9Z)/22:1(9Z)/25:1(11Z)) (SMP0004357, PW005155)

Organism: Saccharomyces cerevisiae
Category: Metabolic

Description:
The biosynthesis of cardiolipin (CL) begins in the endoplasmic reticulum. Glycerone phosphate interacts with an NADPH resulting in the release of NADP and glycerol 3-phosphate. Glycerol 3-phosphate reacts with glycerol-3-phosphate O-acyltransferase resulting in the release of 1-acyl-sn-glycerol 3-phosphate (lysophosphatidic acid or LysoPA). The resulting compound reacts with an acyl-CoA via lysophosphatidate acyltransferase, resulting in the release of a phosphatidic acid (PA or 1,2-diacyl-sn-glycerol 3-phosphate). Phosphatidic acid is transported to the mitochondrial outer membrane. Once in, it gets transported into the mitochondrial inner membrane. The phosphatidic acid reacts with cytidine triphosphate through a phosphatidate cytidyltransferase resulting in the release of a CDP-diacylglycerol (CDP-DG). The resulting compound reacts with a glycerol 3-phosphate through a CDP-diacylglycerol-glycerol-3-phosphate 3-phosphatidyltransferase resulting in the release of cytidine monophosphate and phosphatidylglycerophosphate (PGP). PGP reacts with phosphatidylglycerophosphatase GEP4 resulting in the release of phosphatidylglycerol (PG). PG reacts with a CDP-DG through a cardiolipin synthase resulting in the release of CL and cytidine monophosphate. Cardiolipin remodelling begins with the removal of an acyl chain to form 1-monolysocardiolipin (1-MLCL) via the lipase Cld1p. This is followed by the enzyme Taz1p transferring an acyl chain from a phospholipid (e.g. phosphatidylcholine) to reform cardiolipin.

Proteins:
Glycerol-3-phosphate O-acyltransferase 2 (GPT2, P36148); Glycerol-3-phosphate O-acyltransferase 1 (SCT1, P32784); acyl-CoA:lyso-phospholipid acyltransferase (ALE1, Q08548); Probable 1-acyl-sn-glycerol-3-phosphate acyltransferase (SLC1, P33333); Lipase 4 (TGL4, P36165); Lysophosphatidic acid:oleoyl-CoA acyltransferase 1 (LOA1, Q06508); Lipase 5 (TGL5, Q12043); CDP-diacylglycerol--glycerol-3-phosphate 3-phosphatidyltransferase (PGS1, P25578); Phosphatidate cytidylyltransferase, mitochondrial (TAM41, P53230); Phosphatidylglycerophosphatase GEP4, mitochondrial (GEP4, P38812); Protein UPS1, mitochondrial (UPS1, Q05776); Mitochondrial distribution and morphology protein 34 (MDM34, P53083); Phosphatidate cytidylyltransferase (CDS1, P38221); Mitochondrial distribution and morphology protein 35 (MDM35, O60200); Maintenance of mitochondrial morphology protein 1 (MMM1, P41800); Mitochondrial distribution and morphology protein 10 (MDM10, P18409); Mitochondrial distribution and morphology protein 12 (MDM12, Q92328); Cardiolipin synthase (CMP-forming) (CRD1, Q07560); lipase Cldp1 (CENPK1137D_3078, N1P9W4); transacylase Taz1p (CENPK1137D_1833, N1NWI7)

Metabolites:
(2E)-Hexadecenoyl-CoA; 1-MLCL(0:0/16:0/16:0/16:0); 1-palmitoylglycerol 3-phosphate; 2-MLCL(16:0/16:0/16:0/0:0); CDP-DG(10:0/15:1(9Z)); CDP-DG(22:1(9Z)/25:1(11Z)); CL(10:0/15:1(9Z)/22:1(9Z)/25:1(11Z)); Coenzyme A; Cytidine monophosphate; Cytidine triphosphate; Glycerol 3-phosphate; Glycerone phosphate; Hydrogen Ion; NADP; NADPH; PA(10:0/15:1(9Z)); PG(16:0/16:0); PGP(16:0/16:0); Palmityl-CoA; Phosphate; Pyrophosphate; Water

Steps:
1. Hydrogen Ion + Glycerone phosphate + NADPH => NADP + Glycerol 3-phosphate
2. (2E)-Hexadecenoyl-CoA + Glycerol 3-phosphate => Coenzyme A + 1-palmitoylglycerol 3-phosphate; catalyst: Glycerol-3-phosphate O-acyltransferase (GPT2, SCT1)
3. Palmityl-CoA + 1-palmitoylglycerol 3-phosphate => Coenzyme A + PA(10:0/15:1(9Z)); catalyst: oleoyl-CoA: lysophosphatidate acyltransferase (LOA1, ALE1, TGL4, SLC1, TGL5)
4. Transport: PA(10:0/15:1(9Z)) [Endoplasmic Reticulum] => PA(10:0/15:1(9Z)) [Mitochondrial Outer Membrane]; transporter: ERMES COMPLEX (MMM1, MDM12, MDM10, MDM34)
5. Transport: PA(10:0/15:1(9Z)) [Mitochondrial Outer Membrane] => PA(10:0/15:1(9Z)) [Inner Membrane]; transporter: Ups1/Mdm35p heterodimer (UPS1, MDM35)
6. Cytidine triphosphate + PA(10:0/15:1(9Z)) + Hydrogen Ion => Pyrophosphate + CDP-DG(10:0/15:1(9Z)); catalyst: Phosphatidate cytidylyltransferase (CDS1, TAM41); EC 2.7.7.41
7. Glycerol 3-phosphate + CDP-DG(10:0/15:1(9Z)) => Cytidine monophosphate + PGP(16:0/16:0) + Hydrogen Ion; catalyst: CDP-diacylglycerol--glycerol-3-phosphate 3-phosphatidyltransferase (PGS1); EC 2.7.8.5
8. Water + PGP(16:0/16:0) => PG(16:0/16:0) + Phosphate; catalyst: Phosphatidylglycerophosphatase GEP4, mitochondrial (GEP4); EC 3.1.3.27
9. PG(16:0/16:0) + CDP-DG(22:1(9Z)/25:1(11Z)) => Cytidine monophosphate + Hydrogen Ion + CL(10:0/15:1(9Z)/22:1(9Z)/25:1(11Z)); catalyst: Cardiolipin synthase (CMP-forming) (CRD1); EC 2.7.8.41
10. CL(10:0/15:1(9Z)/22:1(9Z)/25:1(11Z)) => CL(10:0/15:1(9Z)/22:1(9Z)/25:1(11Z)) (the change is not specified)
11. CL(10:0/15:1(9Z)/22:1(9Z)/25:1(11Z)) => 1-MLCL(0:0/16:0/16:0/16:0); catalyst: lipase Cldp1 (CENPK1137D_3078)
12. 1-MLCL(0:0/16:0/16:0/16:0) => 2-MLCL(16:0/16:0/16:0/0:0)
13. 2-MLCL(16:0/16:0/16:0/0:0) => 2-MLCL(16:0/16:0/16:0/0:0) (the change is not specified)
14. 2-MLCL(16:0/16:0/16:0/0:0) => CL(10:0/15:1(9Z)/22:1(9Z)/25:1(11Z)); catalyst: transacylase Taz1p (CENPK1137D_1833)